Path2Models BMID000000142020: Reactions with no subsystem (part 4 of 4)
Organism: Taylorella equigenitalis (strain MCE9)
525 reactions and 285 genes.

389. MNXR61786_i, EC 3.4.21.89
   H2O + a peptide with a leader sequence <-> a leader sequence + a peptide  (intracellular)
   Genes: MetaCyc_GHXS_1105_MONOMER

390. MNXR61858_i, EC 6.2.1.3
   diphosphate(3-) + AMP + a 2,3,4-saturated fatty acyl CoA <-> CoA + ATP + a 2,3,4-saturated fatty acid  (intracellular)

391. diphosphate phosphohydrolase, EC 3.6.1.1
   H(+) + 2 phosphate <-> diphosphate(3-) + H2O  (intracellular)
   Genes: MetaCyc_GHXS_1539_MONOMER

392. MNXR63196_i, EC 6.3.4.19
   2 H(+) + diphosphate(3-) + AMP + a [tRNAIle2]-2-lysidine34 <-> a [tRNAIle2]-cytidine34 + ATP + L-lysinium(1+)  (intracellular)
   Genes: MetaCyc_GHXS_1200_MONOMER

393. MNXR23192_i
   H(+) + HSO(3)(-) <-> HSO(3)(-)  (intracellular)

394. MNXR22348_i
   NADH(2-) + H2O <-> (6S)-6beta-hydroxy-1,4,5,6-tetrahydronicotinamide adenine dinucleotide  (intracellular)

395. MNXR22349_i
   NADH(2-) + H2O <-> (6R)-6beta-hydroxy-1,4,5,6-tetrahydronicotinamide adenine dinucleotide  (intracellular)

396. MNXR22261_i, EC 1.4.3.19
   H(+) + 2-iminoacetate + hydrogen peroxide <-> glycine + dioxygen  (intracellular)
   Genes: MetaCyc_GHXS_284_MONOMER

397. MNXR36124_i, EC 3.4.11.2
   S-alkyl-L-cysteine + glycine <-> a [Cys-Gly]-S-conjugate + H2O  (intracellular)
   Genes: MetaCyc_GHXS_1138_MONOMER

398. MNXR63160_i, EC 3.4.11.2
   H2O + 4-hydroxy-2-nonenal-[Cys-Gly] conjugate <-> glycine + 4-hydroxy-2-nonenal-[L-Cys] conjugate  (intracellular)

399. R09996
   dioxygen + dinitrogen <-> 2 nitric oxide  (intracellular)

400. MNXR63083_i, EC 1.7.2.-
   3 H(+) + a reduced c-type cytochrome + nitric oxide <-> ferricytochrome c + hydroxylamine  (intracellular)

401. MNXR62554_i, EC 1.7.2.4
   H2O + 2 ferricytochrome c + dinitrogen <-> 2 H(+) + 2 a reduced c-type cytochrome + dinitrogen oxide  (intracellular)

402. MNXR62050_i, EC 1.7.2.5
   H2O + 2 ferricytochrome c + dinitrogen oxide <-> 2 H(+) + 2 a reduced c-type cytochrome + 2 nitric oxide  (intracellular)

403. MNXR61915_i, EC 1.11.1.5
   2 H2O + 2 ferricytochrome c <-> 2 a reduced c-type cytochrome + hydrogen peroxide  (intracellular)
   Genes: MetaCyc_GHXS_343_MONOMER or MetaCyc_GHXS_465_MONOMER

404. MNXR61999_i, EC 1.1.2.3
   (S)-lactate + 2 ferricytochrome c <-> 2 a reduced c-type cytochrome + pyruvate  (intracellular)
   Genes: MetaCyc_GHXS_1269_MONOMER

405. MNXR61914_i, EC 1.9.3.1
   2 H2O + 4 ferricytochrome c <-> 4 a reduced c-type cytochrome + dioxygen  (intracellular)
   Genes: MetaCyc_GHXS_1171_MONOMER or MetaCyc_GHXS_1172_MONOMER or MetaCyc_GHXS_1174_MONOMER

406. MNXR61976_i, EC 1.7.2.-
   H2O + 2 ferricytochrome c + hydroxylamine <-> 5 H(+) + nitrite + 2 a reduced c-type cytochrome  (intracellular)

407. MNXR63084_i
   a reduced c-type cytochrome + an oxidized cytochrome c554 <-> a reduced cytochrome c554 + ferricytochrome c  (intracellular)

408. MNXR62051_i, EC 1.7.2.1
   H2O + nitric oxide + ferricytochrome c <-> 2 H(+) + nitrite + a reduced c-type cytochrome  (intracellular)
   Genes: MetaCyc_GHXS_546_MONOMER

409. MNXR22558_i
   H(+) + nitrite + pyruvate <-> pyruvate oxime + dioxygen  (intracellular)

410. MNXR22557_i
   pyruvate + hydroxylamine <-> H2O + pyruvate oxime  (intracellular)

411. superoxide:superoxide oxidoreductase, EC 1.15.1.1
   2 H(+) + 2 superoxide <-> hydrogen peroxide + dioxygen  (intracellular)
   Genes: MetaCyc_GHXS_1375_MONOMER

412. MNXR22215_i
   2 Fe(2+) + 2 dioxygen <-> 2 Fe(3+) + 2 superoxide  (intracellular)

413. MNXR62621_i
   H(+) + Fe(2+) + hydrogen peroxide <-> Fe(3+) + H2O + hydroxyl  (intracellular)

414. MNXR62372_i
   H(+) + 8-oxo-dGTP <-> dGTP(3-) + hydroxyl  (intracellular)

415. MNXR62371_i
   H(+) + 8-oxo-GTP <-> GTP + hydroxyl  (intracellular)

416. MNXR22505_i, EC 4.3.2.1
   L-canavanine + fumarate(2-) <-> canavaninosuccinate  (intracellular)
   Genes: MetaCyc_GHXS_1456_MONOMER

417. MNXR64196_i, EC 2.3.1.117
   H2O + (S)-2,3,4,5-tetrahydrodipicolinate(2-) + succinyl-CoA <-> CoA + L-2-succinylamino-6-oxoheptanedioate(3-)  (intracellular)
   Genes: MetaCyc_GHXS_1473_MONOMER

418. MNXR22864_i
   H2O + formyl-isoglutamine <-> formate + L-isoglutamine  (intracellular)

419. MNXR37202_i, EC 2.3.1.-
   (KDO)2-(palmitoleoyl-myristoyl)-lipid A + holo-[acyl-carrier protein] <-> a myristoyl-[acp] + (KDO)2-(palmitoleoyl)-lipid IVA  (intracellular)

420. MNXR37201_i, EC 2.3.1.-
   holo-[acyl-carrier protein] + Kdo2-lipid A(6-) <-> (KDO)2-(lauroyl)-lipid IVA + a myristoyl-[acp]  (intracellular)

421. MNXR20332_i, EC 5.3.3.8
   a cis-3-enoyl-CoA <-> a trans-2-enoyl-CoA  (intracellular)

422. MNXR22800_i
   2 a biotinylated [BCCP monomer] <-> a biotinylated [BCCP dimer]  (intracellular)

423. MNXR444_i, EC 4.2.1.3
   H2O + cis-aconitate(3-) <-> D-threo-isocitrate(3-)  (intracellular)
   Genes: MetaCyc_GHXS_1215_MONOMER

424. RXN-14047
   citrate <-> D-threo-isocitrate(3-)  (intracellular)
   Genes: MetaCyc_GHXS_1215_MONOMER

425. MNXR24137_i, EC 3.2.2.27
   uracil + an AP(apurinic or apyrimidinic) site created by glycosylic bond cleavage <-> a DNA with uracil  (intracellular)
   Genes: MetaCyc_GHXS_1512_MONOMER

426. MNXR37391_i, EC 2.7.8.13
   ditrans,octacis-undecaprenyl phosphate + UDP-N-acetylmuramoyl-L-alanyl-γ-D-glutamyl-L-lysyl-D-alanine <-> N-acetylmuramoyl-L-alanyl-γ-D-glutamyl-L-lysyl- D-alanyl-diphosphoundecaprenol + UMP(2-)  (intracellular)
   Genes: MetaCyc_GHXS_310_MONOMER

427. MNXR62354_i, EC 2.4.1.227
   H(+) + N-acetylmuramoyl-L-alanyl-D-glutamyl-L-lysyl-D-alanine-diphosphoundecaprenyl-N-acetylglucosamine + UDP <-> N-acetylmuramoyl-L-alanyl-γ-D-glutamyl-L-lysyl- D-alanyl-diphosphoundecaprenol + UDP-N-acetyl-alpha-D-glucosamine(2-)  (intracellular)
   Genes: MetaCyc_GHXS_307_MONOMER

428. MNXR36198_i, EC 2.7.8.13
   UDP-N-acetylmuramoyl-L-alanyl-gamma-D-glutamyl-L-lysyl-D-alanyl-D-alanine(3-) + ditrans,octacis-undecaprenyl phosphate <-> undecaprenyldiphosphonato-N-acetylmuramoyl-L-alanyl-D-gamma-glutamyl-L-lysyl-D-alanyl-D-alanine + UMP(2-)  (intracellular)
   Genes: MetaCyc_GHXS_310_MONOMER

429. MNXR21181_i
   4 H2O + 2 a peptidoglycan dimer (mycobacteria) <-> H(+) + a peptidoglycan with L,D cross-links (mycobacteria) + 4 D-alanine zwitterion + ω, mono-trans,octa-cis-decaprenyl diphosphate  (intracellular)

430. MNXR62278_i, EC 3.4.16.4
   H(+) + a peptidoglycan with D,D cross-link (S. aureus) + 4 D-alanine zwitterion + Undecaprenyl diphosphate <-> 2 a peptidoglycan dimer (S. aureus) + 3 H2O  (intracellular)
   Genes: MetaCyc_GHXS_684_MONOMER

431. MNXR62347_i, EC 2.4.1.129
   H(+) + a peptidoglycan dimer (S. aureus) + Undecaprenyl diphosphate <-> 2 undecaprenyldiphospho-N-acetyl-(N-acetylglucosaminyl)muramoyl-L-alanyl-D-isoglutaminyl-(glycyl)5-L-lysyl-D-alanyl-D-alanine  (intracellular)
   Genes: MetaCyc_GHXS_312_MONOMER or MetaCyc_GHXS_510_MONOMER

432. MNXR19851_i, EC 3.4.16.4
   D-alanine zwitterion + a N-acetylglucosamine--N-acetylmuramyl-(tetrapeptide) pyrophosphoryl-undecaprenol <-> a lipid II + H2O  (intracellular)
   Genes: MetaCyc_GHXS_684_MONOMER

433. MNXR62358_i, EC 3.4.16.4
   H(+) + a peptidoglycan with D,D cross-link (E. faecium) + 4 D-alanine zwitterion + Undecaprenyl diphosphate <-> 2 a peptidoglycan dimer (E. faeciums) + 3 H2O  (intracellular)
   Genes: MetaCyc_GHXS_684_MONOMER

434. MNXR62357_i, EC 2.4.1.129
   H(+) + a peptidoglycan dimer (E. faeciums) + Undecaprenyl diphosphate <-> 2 N-acetylmuramoyl-L-alanyl-D-isoglutaminyl-N-(β-D-asparaginyl)-L-lysyl-D-alanyl-D-alanine-diphosphoundecaprenyl-N-acetylglucosamine  (intracellular)
   Genes: MetaCyc_GHXS_312_MONOMER or MetaCyc_GHXS_510_MONOMER

435. MNXR62348_i, EC 3.4.16.4
   a peptidoglycan dimer (meso-diaminopimelate containing) + 2 H2O <-> a peptidoglycan with D,D cross-links (meso-diaminopimelate containing) + 2 D-alanine zwitterion + Undecaprenyl diphosphate  (intracellular)
   Genes: MetaCyc_GHXS_684_MONOMER

436. MNXR19855_i, EC 3.4.17.13
   D-alanine zwitterion + N-Acetyl-D-glucosaminyl-N-acetylmuramoyl-L-Ala-D-glutamyl-6-carboxy-L-lysine <-> N-Acetyl-D-glucosaminyl-N-acetylmuramoyl-L-Ala-D-glutamyl-6-carboxy-L-lysyl-D-alanine + H2O  (intracellular)
   Genes: MetaCyc_GHXS_1560_MONOMER

437. MNXR26737_i, EC 3.4.17.13
   H2O + L-alanyl-gamma-D-glutamyl-meso-diaminopimelate-D-alanine <-> L-alanyl-gamma-D-glutamyl-meso-diaminopimelate + D-alanine zwitterion  (intracellular)
   Genes: MetaCyc_GHXS_1560_MONOMER

438. D-Ala-D-Ala dipeptidase, EC 3.4.13.22, 3.4.17.14
   H2O + D-alanyl-D-alanine <-> 2 D-alanine zwitterion  (intracellular)
   Genes: MetaCyc_GHXS_1219_MONOMER

439. MNXR61525_i, EC 2.4.1.129
   undecaprenyldiphosphonato-N-acetyl-(N-acetylglucosaminyl)muramoyl-L-alanyl-gamma-D-glutamyl-L-lysyl-D-alanyl-D-alanine + peptidoglycan <-> peptidoglycan + Undecaprenyl diphosphate  (intracellular)
   Genes: MetaCyc_GHXS_312_MONOMER or MetaCyc_GHXS_510_MONOMER

440. MNXR62355_i, EC 2.4.1.129
   H(+) + a peptidoglycan dimer (tetrapeptide) + Undecaprenyl diphosphate <-> 2 N-acetylmuramoyl-L-alanyl-D-isoglutaminyl-N-(β-D-asparaginyl)-L-lysyl-D-alanine-diphosphoundecaprenyl-N-acetylglucosamine  (intracellular)
   Genes: MetaCyc_GHXS_312_MONOMER or MetaCyc_GHXS_510_MONOMER

441. MNXR63920_i, EC 2.4.1.129
   H(+) + a peptidoglycan dimer (meso-diaminopimelate containing) + Undecaprenyl diphosphate <-> 2 N-acetylmuramoyl-L-alanyl-D-glutamyl-meso-2,6-diaminopimelyl-D-alanyl-D-alanine-diphosphoundecaprenyl-N-acetylglucosamine  (intracellular)
   Genes: MetaCyc_GHXS_312_MONOMER or MetaCyc_GHXS_510_MONOMER

442. MNXR22237_i, EC 3.1.1.1
   H2O + an all-trans-retinyl ester <-> oleate + all-trans-retinol  (intracellular)
   Genes: MetaCyc_GHXS_400_MONOMER

443. R07465
   2-iminoacetate + C15815 + L-tyrosine zwitterion <-> 4-methyl-5-(2-phosphonatooxyethyl)thiazole(2-)  (intracellular)
   Genes: TEQUI_0286

444. R07464
   4-methyl-5-(2-phosphonatooxyethyl)thiazole(2-) <-> C15815 + 1-deoxy-D-xylulose 5-phosphate(2-) + L-tyrosine zwitterion  (intracellular)
   Genes: TEQUI_0286

445. citrate hydroxymutase, EC 4.2.1.3
   isocitrate(3-) <-> citrate  (intracellular)
   Genes: TEQUI_1215

446. 3-isopropylmalate dehydratase, EC 4.2.1.33
   (2S)-2-isopropylmalate(2-) <-> (2R,3S)-3-isopropylmalate(2-)  (intracellular)
   Genes: TEQUI_1484 or TEQUI_1483 or MetaCyc_GHXS_1483_MONOMER or MetaCyc_GHXS_1484_MONOMER

447. D-glycero-beta-D-manno-heptose-7-phosphate aldose-ketose-isomerase, EC 5.3.1.28
   sedoheptulose 7-phosphate(2-) <-> D-glycero-D-manno-heptose 7-phosphate  (intracellular)
   Genes: MetaCyc_GHXS_845_MONOMER

448. MNXR24228_i, EC 3.5.1.28
   GlcNAc-1,6-anhMurNAc-L-Ala-γ-D-Glu-DAP-D-Ala + H2O <-> N-acetyl-β-D-glucosamine(anhydrous)-N-acetylmuramate + L-alanyl-gamma-D-glutamyl-meso-diaminopimelate-D-alanine  (intracellular)
   Genes: MetaCyc_GHXS_253_MONOMER or MetaCyc_GHXS_923_MONOMER

449. MNXR63890_i, EC 3.2.1.52
   N-acetyl-beta-D-glucosamine + 1,6-anhydro-N-acetyl-beta-muramate <-> N-acetyl-β-D-glucosamine(anhydrous)-N-acetylmuramate + H2O  (intracellular)
   Genes: MetaCyc_GHXS_1497_MONOMER

450. MNXR19655_i, EC 3.1.22.4
   DNA combined with exogenous DNA to form a recombinational junction <-> resolution of recombinational junction formation of two intact strands  (intracellular)
   Genes: MetaCyc_GHXS_417_MONOMER or MetaCyc_GHXS_278_MONOMER

451. MNXR63871_i
   ADP + single-stranded DNA + phosphate <-> a supercoiled duplex DNA + ATP  (intracellular)
   Genes: MetaCyc_GHXS_48_MONOMER or MetaCyc_GHXS_64_MONOMER or MetaCyc_GHXS_78_MONOMER or MetaCyc_GHXS_245_MONOMER or MetaCyc_GHXS_815_MONOMER

452. MNXR62226_i, EC 4.1.2.25
   glycolaldehyde + 2-amino-6-(hydroxymethyl)-7,8-dihydropteridin-4-ol <-> 7,8-dihydromonapterin  (intracellular)
   Genes: MetaCyc_GHXS_905_MONOMER

453. MNXR61623_i, EC 2.8.3.9
   acetoacetate + butanoyl-CoA <-> butyrate + acetoacetyl-CoA  (intracellular)

454. MNXR20373_i, EC 2.7.1.6
   H(+) + alpha-D-galactose 1-phosphate(2-) + ADP <-> ATP + alpha-D-galactose  (intracellular)

455. MNXR8754_i, EC 5.1.3.3, 5.1.3.-
   beta-D-galactose <-> alpha-D-galactose  (intracellular)

456. MNXR56026_i, EC 6.3.2.-
   H(+) + UDP-N-acetylmuramoyl-L-alanyl-D-gamma-glutamyl-meso-2,6-diaminoheptanedioate(4-) + ADP + phosphate <-> ATP + UDP-N-acetyl-alpha-D-muramate + L-Ala-D-Glu-meso-A2pm  (intracellular)
   Genes: MetaCyc_GHXS_410_MONOMER

457. D-arabinose-5-phosphate aldose-ketose-isomerase, EC 5.3.1.13
   D-arabinose 5-phosphate <-> D-ribulose 5-phosphate(2-)  (intracellular)
   Genes: MetaCyc_GHXS_856_MONOMER

458. MNXR22021_i, EC 3.1.1.1
   H2O + salicyl-6-hydroxy-2-cyclohexene-on-oyl <-> H(+) + salicyl alcohol + 6-hydroxy-2-cyclohexen-one-carboxylate  (intracellular)
   Genes: MetaCyc_GHXS_400_MONOMER

459. MNXR22022_i, EC 3.1.1.1
   H2O + benzyl-6-hydroxy-2-cyclohexene-on-oyl <-> H(+) + benzyl alcohol + 6-hydroxy-2-cyclohexen-one-carboxylate  (intracellular)
   Genes: MetaCyc_GHXS_400_MONOMER

460. ATP:1,6-anhydro-N-acetylmuramate 6-phosphotransferase, EC 2.7.1.170
   H2O + 1,6-anhydro-N-acetyl-beta-muramate + ATP <-> H(+) + N-acetyl-beta-muramate 6-phosphate + ADP  (intracellular)
   Genes: MetaCyc_GHXS_393_MONOMER

461. MNXR55552_i, EC 2.7.6.5
   H(+) + guanosine 3',5'-bis(diphosphate) + AMP <-> ATP + GDP(2-)  (intracellular)
   Genes: MetaCyc_GHXS_1086_MONOMER or MetaCyc_GHXS_1316_MONOMER

462. MNXR63988_i, EC 1.17.4.-
   H2O + dGDP + an oxidized NrdH glutaredoxin-like protein <-> GDP(2-) + a reduced NrdH glutaredoxin-like protein  (intracellular)

463. MNXR62119_i, EC 1.17.4.-
   CDP + an oxidized NrdH glutaredoxin-like protein <-> H2O + dCDP + a reduced NrdH glutaredoxin-like protein  (intracellular)

464. MNXR63986_i, EC 1.17.4.-
   UDP + a reduced NrdH glutaredoxin-like protein <-> H2O + dUDP + an oxidized NrdH glutaredoxin-like protein  (intracellular)

465. MNXR63987_i, EC 1.17.4.-
   H2O + dADP + an oxidized NrdH glutaredoxin-like protein <-> ADP + a reduced NrdH glutaredoxin-like protein  (intracellular)

466. MNXR24206_i, EC 2.7.7.-
   an insertion sequence element IS30 <-> an insertion sequence IS30 with integrated transposon  (intracellular)
   Genes: MetaCyc_GHXS_290_MONOMER

467. MNXR63109_i
   H2O + a lipopolysaccharide <-> O-polysaccharide + lipid A-core  (intracellular)
   Genes: MetaCyc_GHXS_248_MONOMER

468. MNXR63909_i
   colanic acid + lipid A-core <-> MLPS + H2O  (intracellular)
   Genes: MetaCyc_GHXS_248_MONOMER

469. MNXR63326_i
   H2O + 1D-myo-inositol (2) monophosphate <-> myo-inositol + phosphate  (intracellular)

470. MNXR37344_i, EC 3.1.3.25
   H2O + myo-inositol monophosphate <-> myo-inositol + phosphate  (intracellular)
   Genes: MetaCyc_GHXS_1193_MONOMER

471. MNXR58022_i, EC 3.1.3.25
   H2O + 1D-myo-inositol 6-phosphate(2-) <-> myo-inositol + phosphate  (intracellular)

472. MNXR62244_i, EC 3.1.3.25
   myo-inositol + phosphate <-> 1D-myo-inositol (5)-monophosphate + H2O  (intracellular)

473. MNXR24139_i, EC 3.2.2.23
   an AP(apurinic or apyrimidinic) site created by glycosylic bond cleavage <-> a damaged DNA (purine or pyrimidine)  (intracellular)
   Genes: MetaCyc_GHXS_97_MONOMER

474. MNXR37313_i
   beta-D-glucose 1-phosphate(2-) <-> alpha-D-glucose 1-phosphate(2-)  (intracellular)

475. 1,4-alpha-D-Glucan:orthophosphate alpha-D-glucosyltransferase, EC 2.4.1.1
   linear maltodextrin + phosphate <-> linear maltodextrin + alpha-D-glucose 1-phosphate(2-)  (intracellular)
   Genes: MetaCyc_GHXS_850_MONOMER

476. MNXR63885_i, EC 2.4.1.1
   phosphate + alpha-D-glucose <-> alpha-D-glucose 1-phosphate(2-) + alpha-D-glucose  (intracellular)
   Genes: MetaCyc_GHXS_850_MONOMER

477. MNXR39720_i, EC 3.2.1.20
   H2O + alpha-maltotriose <-> beta-maltose + alpha-D-glucose  (intracellular)

478. MNXR39730_i, EC 2.4.1.25
   beta-D-glucose + alpha-maltotetraose <-> alpha-maltotriose + beta-maltose  (intracellular)

479. MNXR39737_i, EC 2.4.1.1
   alpha-maltotriose + alpha-D-glucose 1-phosphate(2-) <-> alpha-maltotetraose + phosphate  (intracellular)
   Genes: MetaCyc_GHXS_850_MONOMER

480. MNXR63884_i, EC 3.2.1.33
   H2O + limit dextrin <-> alpha-maltotetraose + a debranched limit dextrin  (intracellular)

481. MNXR19762_i, EC 3.2.1.33
   beta-D-glucose + a debranched limit dextrin <-> a limit dextrin with short branches + H2O  (intracellular)

482. MNXR63669_i, EC 2.4.1.25
   limit dextrin <-> a limit dextrin with short branches  (intracellular)

483. MNXR37839_i, EC 2.4.1.1
   alpha-D-glucose 1-phosphate(2-) <-> a debranched limit dextrin + phosphate  (intracellular)
   Genes: MetaCyc_GHXS_850_MONOMER

484. MNXR37145_i, EC 2.4.1.1
   alpha-maltotetraose + alpha-D-glucose 1-phosphate(2-) <-> glycogen + phosphate  (intracellular)
   Genes: MetaCyc_GHXS_850_MONOMER

485. MNXR61973_i, EC 2.4.1.1
   limit dextrin + alpha-D-glucose 1-phosphate(2-) <-> glycogen + phosphate  (intracellular)
   Genes: MetaCyc_GHXS_850_MONOMER

486. MNXR37560_i, EC 2.4.1.1
   a linear malto-oligosaccharide + phosphate <-> a linear malto-oligosaccharide + alpha-D-glucose 1-phosphate(2-)  (intracellular)
   Genes: MetaCyc_GHXS_850_MONOMER

487. MNXR37629_i, EC 2.4.1.1
   a long-linear glucan + phosphate <-> a long-linear glucan + alpha-D-glucose 1-phosphate(2-)  (intracellular)
   Genes: MetaCyc_GHXS_850_MONOMER

488. MNXR2316_i, EC 6.3.3.2
   (6R)-5,10-methenyltetrahydrofolate + ADP + phosphate <-> (6S)-5-formyltetrahydrofolate(2-) + ATP  (intracellular)
   Genes: MetaCyc_GHXS_425_MONOMER

489. MNXR23093_i
   glutarate(2-) <-> 2-oxoadipate(2-)  (intracellular)

490. MNXR23092_i
   1-piperideine-2-carboxylate <-> D-lysinium(1+)  (intracellular)
   Genes: MetaCyc_GHXS_884_MONOMER

491. MNXR20666_i, EC 3.1.3.48
   H2O + a protein-L-tyrosine phosphate <-> a [protein]-L-tyrosine + phosphate  (intracellular)
   Genes: MetaCyc_GHXS_1235_MONOMER

492. MNXR49336_i, EC 5.2.1.8
   peptidylproline (ω = 180) <-> peptidylproline (ω = 0)  (intracellular)
   Genes: MetaCyc_GHXS_1072_MONOMER or MetaCyc_GHXS_108_MONOMER or MetaCyc_GHXS_324_MONOMER or MetaCyc_GHXS_1127_MONOMER or MetaCyc_GHXS_1196_MONOMER

493. MNXR61951_i, EC 2.4.1.-
   H(+) + dTDP + alpha-D-FucNAc4-(1->4)-beta-D-ManNAcA-(1->4)-D-GlcNAc-undecaprenyl diphosphate <-> beta-D-ManNAcA-(1->4)-alpha-D-GlcNAc-1-diphospho-ditrans,octacis-undecaprenol + dTDP-4-acetamido-4,6-dideoxy-D-galactose  (intracellular)

494. MNXR24324_i, EC 3.1.13.1
   AMP + RNase II substrate with no poly-A tail <-> RNase II poly-A substrate mRNA  (intracellular)
   Genes: MetaCyc_GHXS_411_MONOMER

495. S-(2-Hydroxyacyl)glutathione hydrolase, EC 3.1.2.6
   H2O + S-(2-hydroxyacyl)glutathione <-> glutathione + 2-hydroxy carboxylate  (intracellular)
   Genes: MetaCyc_GHXS_384_MONOMER

496. MNXR23659_i, EC 2.3.2.2
   hypoglycin A + glutathione <-> hypoglycin B + L-cysteinylglycine  (intracellular)
   Genes: MetaCyc_GHXS_1548_MONOMER

497. MNXR20655_i, EC 1.8.4.-
   2 glutathione + an oxidized glutaredoxin <-> glutathione disulfide(2-) + a reduced glutaredoxin  (intracellular)

498. MNXR22554_i, EC 3.5.3.1
   H(+) + urea + L-canaline <-> L-canavanine + H2O  (intracellular)
   Genes: MetaCyc_GHXS_603_MONOMER

499. MNXR61838_i, EC 5.99.1.3
   ATP + double-stranded DNA <-> a negatively supercoiled DNA + ADP + phosphate  (intracellular)
   Genes: MetaCyc_GHXS_1226_MONOMER or MetaCyc_GHXS_1227_MONOMER or MetaCyc_GHXS_630_MONOMER or MetaCyc_GHXS_1158_MONOMER

500. MNXR20040_i, EC 5.99.1.2
   a negatively supercoiled DNA <-> a relaxed DNA  (intracellular)
   Genes: MetaCyc_GHXS_1226_MONOMER or MetaCyc_GHXS_1227_MONOMER or MetaCyc_GHXS_641_MONOMER or MetaCyc_GHXS_1025_MONOMER

501. RXN-14026
   CMP + H2O <-> cytidine + phosphate  (intracellular)

502. MNXR24138_i, EC 4.2.99.18
   a DNA containing a apyrimidinic site <-> a damaged DNA pyrimidine  (intracellular)
   Genes: MetaCyc_GHXS_1081_MONOMER

503. MNXR20028_i, EC 4.2.99.18
   a 3'-terminal unsaturated sugar + a 5'-phosphopolynucleotide <-> a DNA containing abasic site  (intracellular)
   Genes: MetaCyc_GHXS_1081_MONOMER

504. MNXR56429_i, EC 3.1.3.3
   H(+) + serine zwitterion + phosphate <-> H(+) + O-phosphonatooxyserine(2-) + H2O  (intracellular)
   Genes: MetaCyc_GHXS_1059_MONOMER

505. MNXR20037_i, EC 5.3.3.14
   a cis-Δ3-decenoyl-[acp] <-> a trans-Δ2-decenoyl-[acp]  (intracellular)

506. MNXR63873_i, EC 2.7.7.-
   single-stranded DNA <-> a short RNA Segment  (intracellular)
   Genes: MetaCyc_GHXS_1521_MONOMER

507. MNXR49853_i, EC 3.4.-.-
   H2O + peptidoglycan D-alanyl-DAP crosslink <-> peptidoglycan tetrapeptide, glycan chain 1 + peptidoglycan tetrapeptide, glycan chain 2  (intracellular)
   Genes: MetaCyc_GHXS_1276_MONOMER

508. MNXR62415_i, EC 3.2.1.52
   H2O + an N-acetyl-D-galactosalaminyl-[glycoprotein] <-> Polysaccharide + N-acetyl-beta-D-galactosamine  (intracellular)
   Genes: MetaCyc_GHXS_1497_MONOMER

509. MNXR62645_i, EC 3.2.1.52
   H2O + beta-D-GlcpNAc-(1->4)-beta-D-GlcpNAc-(1->4)-beta-D-GlcpNAc <-> N-acetyl-D-glucosamine + N,N'-diacetylchitobiose  (intracellular)
   Genes: MetaCyc_GHXS_1497_MONOMER

510. MNXR61712_i, EC 3.2.1.52
   an N-acetyl-β-D-hexosaminide + H2O <-> an N-acetyl-β-D-hexosamine + A  (intracellular)
   Genes: MetaCyc_GHXS_1497_MONOMER

511. MNXR1047_i, EC 1.11.1.6
   2 H2O + acetaldehyde <-> hydrogen peroxide + ethanol  (intracellular)
   Genes: MetaCyc_GHXS_317_MONOMER

512. MNXR23435_i, EC 3.1.3.1
   ethanol + phosphate <-> ethyl phosphate(2-) + H2O  (intracellular)
   Genes: MetaCyc_GHXS_460_MONOMER

513. MNXR24217_i, EC 3.2.1.-
   a peptidoglycan polymer <-> a peptidoglycan polymer with GlcNAc end + a peptidoglycan polymer with 1,6-anhydromuropeptide end  (intracellular)
   Genes: MetaCyc_GHXS_385_MONOMER or MetaCyc_GHXS_841_MONOMER or MetaCyc_GHXS_1152_MONOMER

514. MNXR62919_i, EC 3.1.3.27
   H2O + phosphatidylglycerophosphate (1-octadecenoyl(9Z), 2-palmitoyl) <-> phosphate + 1-18:1-2-16:0-phosphatidylglycerol  (intracellular)
   Genes: MetaCyc_GHXS_969_MONOMER

515. MNXR62606_i, EC 3.1.1.29
   H2O + Asn-tRNA(Asn) <-> 2 H(+) + L-asparagine zwitterion + tRNA(Asn)  (intracellular)
   Genes: MetaCyc_GHXS_956_MONOMER

516. MNXR61873_i, EC 3.1.1.29
   H2O + N-substituted aminoacyl-tRNA <-> an N-substituted amino acid + polynucleotide  (intracellular)
   Genes: MetaCyc_GHXS_956_MONOMER

517. MNXR61669_i, EC 3.1.31.1
   H2O + polynucleotide <-> a 3' phosphooligonucleotide + nucleoside 3'-phosphate  (intracellular)
   Genes: MetaCyc_GHXS_1345_MONOMER

518. MNXR63853_i
   polynucleotide <-> tRNA containing 5,6-dihydrouridine  (intracellular)
   Genes: MetaCyc_GHXS_275_MONOMER or MetaCyc_GHXS_1489_MONOMER

519. MNXR19906_i, EC 3.4.21.88
   cleaved repressor LexA <-> repressor LexA  (intracellular)
   Genes: MetaCyc_GHXS_1464_MONOMER

520. BIOMASS_REACTION
   glycine + L-tyrosine zwitterion + L-aspartate(1-) + L-lysinium(1+) + L-threonine zwitterion + L-isoleucine zwitterion + L-leucine zwitterion + L-valine zwitterion + L-argininium(1+) + L-asparagine zwitterion + glutamate(1-) + L-glutamine zwitterion + L-proline + L-histidine zwitterion + L-alanine zwitterion + L-serine + L-cysteine zwitterion + L-methionine zwitterion + L-phenylalanine + L-tryptophan zwitterion + AMP + GMP(3-) + CMP + UMP(2-) + dAMP + dGMP(2-) + dCMP(2-) + dTMP + glycogen + ATP -> ADP + phosphate + biomass  (biomass)

521. Phosphoprotein phosphohydrolase, EC 3.1.3.16
   H2O + a phosphoprotein <-> protein polypeptide chain + phosphate  (intracellular)
   Genes: MetaCyc_GHXS_715_MONOMER

522. ATP:protein phosphotransferase, EC 2.7.1.13, 2.7.11.1, 2.7.11.10, 2.7.11.11, 2.7.11.12, 2.7.11.13, 2.7.11.17, 2.7.11.21, 2.7.11.22, 2.7.11.24, 2.7.11.25, 2.7.11.30, 2.7.11.8, 2.7.11.9, 2.7.12.1, 2.7.12.2
   ATP + protein polypeptide chain <-> a phosphoprotein + ADP  (intracellular)
   Genes: MetaCyc_GHXS_850_MONOMER or MetaCyc_GHXS_166_MONOMER

523. MNXR61766_i, EC 3.4.19.5
   H2O + protein polypeptide chain <-> aspartate(1-) + protein polypeptide chain  (intracellular)
   Genes: MetaCyc_GHXS_381_MONOMER

524. MNXR20341_i, EC 3.6.1.11
   H2O + long chain polyphosphate <-> long chain polyphosphate + phosphate  (intracellular)
   Genes: MetaCyc_GHXS_229_MONOMER

525. MNXR19827_i, EC 3.4.11.-, 3.4.11.2, 3.4.21.-
   polypeptide <-> 2 polypeptide  (intracellular)
   Genes: MetaCyc_GHXS_1138_MONOMER